One subsystem of 370_genome (pavan-kumar-s/community_modelling), a genome-scale metabolic model of an organism or community that the file does not name: 19 reactions and 4 genes.

- NAD + Ethanol <-> H+ + NADH + Acetaldehyde in the cytosol. Ethanol:NAD+ oxidoreductase (EC 1.1.1.1), encoded by NODE_2_349092_348025.
- NAD + CoA + Acetaldehyde <-> H+ + NADH + Acetyl-CoA in the cytosol. acetaldehyde:NAD+ oxidoreductase (CoA-acetylating) (EC 1.2.1.10), encoded by NODE_2_449815_447221.
- NAD + Glycerol <-> H+ + NADH + D-Glyceraldehyde in the cytosol. Glycerol:NAD+ oxidoreductase (EC 1.1.1.1), encoded by NODE_1_1231051_1231869 or NODE_2_349092_348025.
- NAD + CoA + Butanal <-> H+ + NADH + Butyryl-CoA in the cytosol. butanal:NAD+ oxidoreductase (CoA-acylating) (EC 1.2.1.57), encoded by NODE_2_449791_447245.
- NAD + Retinol <-> H+ + NADH + Retinal in the cytosol. Retinol:NAD+ oxidoreductase (EC 1.1.1.1), encoded by NODE_2_349092_348025.
- H+ + NADH + Propanal <-> NAD + Optal in the cytosol. Propane-1,3-diol:NAD+ 1-oxidoreductase (EC 1.1.1.1), encoded by NODE_2_349092_348025.
- NAD + 2-phenylethanol <-> H+ + NADH + alpha-Tolualdehyde in the cytosol. Phenylethylalcohol:NAD+ oxidoreductase (EC 1.1.1.1), encoded by NODE_2_349092_348025.
- NAD + Tyrosol <-> H+ + NADH + 4-Hydroxyphenylacetaldehyde in the cytosol. 4-Hydroxyphenylethanol:NAD+ oxidoreductase (EC 1.1.1.1), encoded by NODE_2_349092_348025.
- NAD + 5beta-Cholestane-3alpha,7alpha,26-triol <-> H+ + NADH + 3alpha,7alpha-Dihydroxy-5beta-cholestan-26-al in the cytosol. rxn03282 (EC 1.1.1.1), encoded by NODE_2_349092_348025.
- NAD + 3,4-Dihydroxyphenylethyleneglycol <-> H+ + NADH + 3,4-Dihydroxymandelaldehyde in the cytosol. 3,4-Dihydroxyphenylethyleneglycol:NAD+ oxidoreductase (EC 1.1.1.1), encoded by NODE_2_349092_348025.
- NAD + Isoamyl alcohol <-> H+ + NADH + 3-Methylbutanal in the cytosol. 3-Methylbutanol:NAD(P) oxidoreductase (EC 1.1.1.1), encoded by NODE_2_349092_348025.
- NAD + 1-Naphthalenemethanol <-> H+ + NADH + 1-Naphthaldehyde in the cytosol. 1-hydroxymethylnaphthalene:NAD+ oxidoreductase (EC 1.1.1.1), encoded by NODE_2_349092_348025.
- NAD + (2-Naphthyl)methanol <-> H+ + NADH + 2-Naphthaldehyde in the cytosol. (2-naphthyl)methanol:NAD+ oxidoreductase (EC 1.1.1.1), encoded by NODE_2_349092_348025.
- H+ + NADH + Chloral hydrate -> H2O + NAD + Trichloroethanol in the cytosol. Trichloroethanol:NAD+ oxidoreductase (EC 1.1.1.1), encoded by NODE_2_349092_348025.
- H+ + NADH + Aldophosphamide <-> NAD + Alcophosphamide in the cytosol. alcophosphamide:NAD+ oxidoreductase (EC 1.1.1.1), encoded by NODE_2_349092_348025.
- NAD + 2-Phenyl-1,3-propanediol monocarbamate <-> H+ + NADH + 3-Carbamoyl-2-phenylpropionaldehyde in the cytosol. 2-phenyl-1,3-propanediol monocarbamate:NAD+ oxidoreductase (EC 1.1.1.1), encoded by NODE_2_349092_348025.
- NAD + 4-Hydroxy-5-phenyltetrahydro-1,3-oxazin-2-one <-> H+ + NADH + 5-Phenyl-1,3-oxazinane-2,4-dione in the cytosol. 4-hydroxy-5-phenyltetrahydro-1,3-oxazin-2-one:NAD+ oxidoreductase (EC 1.1.1.1), encoded by NODE_2_349092_348025.
- NAD + trans-3-Chloro-2-propene-1-ol <-> H+ + NADH + 3-Chloroallyl aldehyde in the cytosol. trans-3-Chloro-2-propene-1-ol:NAD+ oxidoreductase (EC 1.1.1.1), encoded by NODE_2_349092_348025.
- NAD + cis-3-Chloro-2-propene-1-ol <-> H+ + NADH + cis-3-Chloroallyl aldehyde in the cytosol. cis-3-Chloro-2-propene-1-ol:NAD+ oxidoreductase (EC 1.1.1.1), encoded by NODE_2_349092_348025.

Subsystem: ethanol degradation I